sinusoidal_flow_Nc100_v3 (jingyayeah/multiscale-galactose): genome-scale metabolic model of an organism or community that the file does not name
File sinusoidal_flow_Nc100_v3.xml in the GitHub repository jingyayeah/multiscale-galactose.
Koenig Sinusoidal Unit Model
This is the template model of the sinusodial unit in SBML format.
Redistribution and use of any part of this model, with or without modification, are permitted provided that the following conditions are met: Redistributions of this SBML file must retain the above copyright notice, this list of conditions and the following disclaimer. Redistributions in a different form must reproduce the above copyright notice, this list of conditions and the following disclaimer in the documentation and/or other materials provided with the distribution. This model is distributed in the hope that it will be useful, but WITHOUT ANY WARRANTY; without even the implied warranty of MERCHANTABILITY or FITNESS FOR A PARTICULAR PURPOSE.
Redistributions of this SBML file must retain the above copyright notice, this list of conditions and the following disclaimer.
Redistributions in a different form must reproduce the above copyright notice, this list of conditions and the following disclaimer in the documentation and/or other materials provided with the distribution.

The model has 804 reactions, 404 metabolites and 0 genes. Metabolites by compartment: [PP] periportal 2, [PV] perivenious 2, [S01] sinusoid 2, [D01] disse 2, [S02] sinusoid 2, [D02] disse 2, [S03] sinusoid 2, [D03] disse 2, [S04] sinusoid 2, [D04] disse 2, [S05] sinusoid 2, [D05] disse 2, [S06] sinusoid 2, [D06] disse 2, [S07] sinusoid 2, [D07] disse 2, [S08] sinusoid 2, [D08] disse 2, [S09] sinusoid 2, [D09] disse 2, [S10] sinusoid 2, [D10] disse 2, [S11] sinusoid 2, [D11] disse 2, [S12] sinusoid 2, [D12] disse 2, [S13] sinusoid 2, [D13] disse 2, [S14] sinusoid 2, [D14] disse 2, [S15] sinusoid 2, [D15] disse 2, [S16] sinusoid 2, [D16] disse 2, [S17] sinusoid 2, [D17] disse 2, [S18] sinusoid 2, [D18] disse 2, [S19] sinusoid 2, [D19] disse 2, [S20] sinusoid 2, [D20] disse 2, [S21] sinusoid 2, [D21] disse 2, [S22] sinusoid 2, [D22] disse 2, [S23] sinusoid 2, [D23] disse 2, [S24] sinusoid 2, [D24] disse 2, [S25] sinusoid 2, [D25] disse 2, [S26] sinusoid 2, [D26] disse 2, [S27] sinusoid 2, [D27] disse 2, [S28] sinusoid 2, [D28] disse 2, [S29] sinusoid 2, [D29] disse 2, [S30] sinusoid 2, [D30] disse 2, [S31] sinusoid 2, [D31] disse 2, [S32] sinusoid 2, [D32] disse 2, [S33] sinusoid 2, [D33] disse 2, [S34] sinusoid 2, [D34] disse 2, [S35] sinusoid 2, [D35] disse 2, [S36] sinusoid 2, [D36] disse 2, [S37] sinusoid 2, [D37] disse 2, [S38] sinusoid 2, [D38] disse 2, [S39] sinusoid 2, [D39] disse 2, [S40] sinusoid 2, [D40] disse 2, [S41] sinusoid 2, [D41] disse 2, [S42] sinusoid 2, [D42] disse 2, [S43] sinusoid 2, [D43] disse 2, [S44] sinusoid 2, [D44] disse 2, [S45] sinusoid 2, [D45] disse 2, [S46] sinusoid 2, [D46] disse 2, [S47] sinusoid 2, [D47] disse 2, [S48] sinusoid 2, [D48] disse 2, [S49] sinusoid 2, [D49] disse 2, [S50] sinusoid 2, [D50] disse 2, [S51] sinusoid 2, [D51] disse 2, [S52] sinusoid 2, [D52] disse 2, [S53] sinusoid 2, [D53] disse 2, [S54] sinusoid 2, [D54] disse 2, [S55] sinusoid 2, [D55] disse 2, [S56] sinusoid 2, [D56] disse 2, [S57] sinusoid 2, [D57] disse 2, [S58] sinusoid 2, [D58] disse 2, [S59] sinusoid 2, [D59] disse 2, [S60] sinusoid 2, [D60] disse 2, [S61] sinusoid 2, [D61] disse 2, [S62] sinusoid 2, [D62] disse 2, [S63] sinusoid 2, [D63] disse 2, [S64] sinusoid 2, [D64] disse 2, [S65] sinusoid 2, [D65] disse 2, [S66] sinusoid 2, [D66] disse 2, [S67] sinusoid 2, [D67] disse 2, [S68] sinusoid 2, [D68] disse 2, [S69] sinusoid 2, [D69] disse 2, [S70] sinusoid 2, [D70] disse 2, [S71] sinusoid 2, [D71] disse 2, [S72] sinusoid 2, [D72] disse 2, [S73] sinusoid 2, [D73] disse 2, [S74] sinusoid 2, [D74] disse 2, [S75] sinusoid 2, [D75] disse 2, [S76] sinusoid 2, [D76] disse 2, [S77] sinusoid 2, [D77] disse 2, [S78] sinusoid 2, [D78] disse 2, [S79] sinusoid 2, [D79] disse 2, [S80] sinusoid 2, [D80] disse 2, [S81] sinusoid 2, [D81] disse 2, [S82] sinusoid 2, [D82] disse 2, [S83] sinusoid 2, [D83] disse 2, [S84] sinusoid 2, [D84] disse 2, [S85] sinusoid 2, [D85] disse 2, [S86] sinusoid 2, [D86] disse 2, [S87] sinusoid 2, [D87] disse 2, [S88] sinusoid 2, [D88] disse 2, [S89] sinusoid 2, [D89] disse 2, [S90] sinusoid 2, [D90] disse 2, [S91] sinusoid 2, [D91] disse 2, [S92] sinusoid 2, [D92] disse 2, [S93] sinusoid 2, [D93] disse 2, [S94] sinusoid 2, [D94] disse 2, [S95] sinusoid 2, [D95] disse 2, [S96] sinusoid 2, [D96] disse 2, [S97] sinusoid 2, [D97] disse 2, [S98] sinusoid 2, [D98] disse 2, [S99] sinusoid 2, [D99] disse 2, [S100] sinusoid 2, [D100] disse 2.
The model file names no subsystems; reactions are grouped by the subsystem or pathway that their identifiers have in BiGG, VMH, KEGG or MetaCyc, so a group may be only a fragment of its pathway.

Subsystems (reactions, genes):
- Transport: 802, 0
- Exchange and demand reactions: 2, 0